Cofactor and Prosthetic Group Biosynthesis in Burkholderia mallei ATCC 23344
Subsystem of KBase model GCF_000011705.1, a genome-scale metabolic model of Burkholderia mallei ATCC 23344. It holds 5 reactions and 8 genes.
The model file names no subsystems; reactions are grouped by the subsystem or pathway that their identifiers have in BiGG, VMH, KEGG or MetaCyc, so a group may be only a fragment of its pathway.

1. Biotin synthase (rxn08180_c0), EC 2.8.1.6
   S-Adenosyl-L-methionine + S + Dethiobiotin -> L-Methionine + H+ + BIOT + 5'-Deoxyadenosine  (cytosol)
   Genes: BMA0103

2. 2C-methyl-D-erythritol 2,4 cyclodiphosphate dehydratase (rxn05293_c0)
   NADH + H+ + 2-C-methyl-D-erythritol2-4-cyclodiphosphate -> H2O + NAD + 1-Hydroxy-2-methyl-2-butenyl 4-diphosphate  (cytosol)
   Genes: BMA1345

3. thiazole phosphate synthesis (rxn09310_c0)
   ATP + L-Tyrosine + L-Cysteine + 1-deoxy-D-xylulose5-phosphate -> H2O + CO2 + PPi + AMP + L-Alanine + 2 H+ + 4-Methyl-5--2-phosphoethyl-thiazole + 4-Hydroxy-benzylalcohol  (cytosol)
   Genes: BMAA0933 and BMAA0692 and BMAA0379 and BMA2728 and BMA2729

4. Cobalt-precorrin-2 C(20)-methyltransferase (rxn04046_c0), EC 2.1.1.151
   S-Adenosyl-L-methionine + 2 H+ + Cobalt-precorrin 2 <-> S-Adenosyl-homocysteine + Cobalt-precorrin 3  (cytosol)
   Genes: BMA1163

5. S-adenosylmethione:2-demethylmenaquinone methyltransferase (rxn10094_c0)
   S-Adenosyl-L-methionine + 2-Demethylmenaquinone 8 -> S-Adenosyl-homocysteine + H+ + Menaquinone 8  (cytosol)